AGORA2 Salmonella enterica subsp enterica serovar Enteritidis str 543463 42 20: Reactions with no subsystem
Organism: Salmonella enterica subsp enterica serovar Enteritidis str 543463 42 20
31 reactions and 17 genes.

1. ATP synthase (four protons for one ATP), periplasmatic (ATPS4pp)
   ADP [cytosol] + 4 proton [periplasm] + hydrogenphosphate [cytosol] → ATP [cytosol] + Water [cytosol] + 3 proton [cytosol]

2. cytochrome oxidase bd (ubiquinol-8: 2 protons), periplasmatic (CYTBDpp)
   2 proton [cytosol] + 0.5 O2 [cytosol] + Ubiquinol-8 [cytosol] → Water [cytosol] + 2 proton [periplasm] + Ubiquinone-8 [cytosol]

3. formate dehydrogenase (quinone-8: 2 protons), periplasmatic (FDH2pp)
   Formate [cytosol] + 3 proton [cytosol] + Ubiquinone-8 [cytosol] → Carbon dioxide [cytosol] + 2 proton [periplasm] + Ubiquinol-8 [cytosol]

4. frdo (FRDO), EC 1.18.1.2
   Reduced ferredoxin + Nicotinamide adenine dinucleotide phosphate → Oxidized ferredoxin + proton + Nicotinamide adenine dinucleotide phosphate - reduced  (cytosol)
   Genes: SEEE4220_RS26820

5. hydrogenase (ubiquinone-8: 2 protons), periplasmatic (HYD1pp)
   Hydrogen [cytosol] + 2 proton [cytosol] + Ubiquinone-8 [cytosol] → 2 proton [periplasm] + Ubiquinol-8 [cytosol]

6. NADH dehydrogenase (ubiquinone-8 ) (NADH5), EC 1.6.5.3
   proton + Nicotinamide adenine dinucleotide - reduced + Ubiquinone-8 → Nicotinamide adenine dinucleotide + Ubiquinol-8  (cytosol)
   Genes: SEEE4220_RS29095

7. NADH dehydrogenase (ubiquinone-8 & 3.5 protons), periplasmatic (NADH6pp)
   4.5 proton [cytosol] + Nicotinamide adenine dinucleotide - reduced [cytosol] + Ubiquinone-8 [cytosol] → 3.5 proton [periplasm] + Nicotinamide adenine dinucleotide [cytosol] + Ubiquinol-8 [cytosol]

8. Nitrate reductase (Ubiquinol-8), periplasmatic (NO3R1pp)
   2 proton [cytosol] + Nitrate [cytosol] + Ubiquinol-8 [cytosol] → Water [cytosol] + 2 proton [periplasm] + Nitrite [cytosol] + Ubiquinone-8 [cytosol]

9. nitrite Reductase (NADH) (NTRIR2x), EC 1.7.1.15
   5 proton + 3 Nicotinamide adenine dinucleotide - reduced + Nitrite → 2 Water + 3 Nicotinamide adenine dinucleotide + Ammonium  (cytosol)
   Genes: 984233.3.214_51.peg

10. Nitrite reductase (NADP) (NTRIR2y), EC 1.7.1.4
   5 proton + 3 Nicotinamide adenine dinucleotide phosphate - reduced + Nitrite → 2 Water + 3 Nicotinamide adenine dinucleotide phosphate + Ammonium  (cytosol)
   Genes: 984233.3.214_51.peg

11. Cytochrome c nitrite reductase (NTRIR5), EC 1.7.2.2
   6 Ferricytochrome c + 2 Water + Ammonium ⇌ 6 Ferrocytochrome C + 8 proton + Nitrite  (cytosol)
   Genes: SEEE4220_RS41760

12. Respiratory nitrate reductase, periplasmic (Ubiquinol), periplasmatic (NO3rPuqpp)
   Nitrate [periplasm] + Ubiquinol-8 [cytosol] → Water [periplasm] + Nitrite [periplasm] + Ubiquinone-8 [cytosol]

13. Ammonia-forming cytochrome c nitrite reductase, periplasmic (Menaquinol), periplasmatic (NO2rPmqpp)
   2 proton [periplasm] + 3 Menaquinol 8 [cytosol] + Nitrite [periplasm] → 2 Water [periplasm] + 3 Menaquinone 8 [cytosol] + Ammonium [periplasm]

14. Hydrogenase (menaquinone8: 2 protons), periplasmatic (HYD2pp)
   Hydrogen [cytosol] + 2 proton [cytosol] + Menaquinone 8 [cytosol] → 2 proton [periplasm] + Menaquinol 8 [cytosol]

15. Cytochrome oxidase, proton pump (Menaquinol), periplasmatic (CYOmqpp)
   4 proton [cytosol] + Menaquinol 8 [cytosol] + 0.5 O2 [cytosol] → Water [cytosol] + 4 proton [periplasm] + Menaquinone 8 [cytosol]

16. NADH dehydrogenase (menaquinone-8 & 0 protons) (NADH10), EC 1.6.5.3
   proton + Menaquinone 8 + Nicotinamide adenine dinucleotide - reduced → Menaquinol 8 + Nicotinamide adenine dinucleotide  (cytosol)
   Genes: SEEE4220_RS29095

17. cytochrome oxidase bd (menaquinol-8: 2 protons), periplasmatic (CYTBD2pp)
   2 proton [cytosol] + Menaquinol 8 [cytosol] + 0.5 O2 [cytosol] → Water [cytosol] + 2 proton [periplasm] + Menaquinone 8 [cytosol]

18. bio1
   0.0030965 10-Formyltetrahydrofolate + 0.0030965 2-Demethylmenaquinone 8 + 0.0030965 5-Methyltetrahydrofolate + 0.0030965 acyl carrier protein + 0.025011 Peptidoglycan polymer (n subunits) + 0.0030965 Adenosylcobalamin + 0.42793 L-alanine + 0.0030965 S-Adenosyl-L-methionine + 0.2467 L-arginine + 0.20083 L-asparagine + 0.20083 L-aspartate + 40.1102 ATP + 0.0030965 calcium(2+) + 0.0030965 Chloride + 0.010648 cardiolipin (tetraoctadecanoyl, n-C18:0) + 0.010648 cardiolipin (14-methyl-hexadecanoyl, anteiso-C17) + 0.010648 cardiolipin (15-methyl-hexadecanoyl, iso-C17) + 0.0030965 Coenzyme A + 0.0030965 Co2+ + 0.025011 core oligosaccharide lipid A + 0.084104 CTP + 0.0030965 Cu2+ + 0.076147 L-cysteine + 0.01538 dATP + 0.016661 dCTP + 0.016661 dGTP + DNA replication + 0.02504 dTDP-L-rhamnose + 0.01538 dTTP + 0.0030965 Flavin adenine dinucleotide oxidized + 0.0030965 Fe2+ + 0.0030965 Fe3+ + 0.21909 L-glutamine + 0.21909 L-glutamate + 0.50987 Glycine + 0.0030965 Reduced glutathione + 0.13541 GTP + 35.5403 Water + 0.079264 L-histidine + 0.2418 L-isoleucine + 0.0030965 potassium + 0.02504 KDO(2)-lipid IV(A) with laurate + 0.37539 L-leucine + 0.28544 L-lysine + 0.1278 L-methionine + 0.0030965 magnesium + 0.0030965 Mn2+ + 0.0030965 Menaquinone 8 + 0.0030965 Nicotinamide adenine dinucleotide + 0.0030965 Nicotinamide adenine dinucleotide phosphate + 0.010648 phosphatidylethanolamine (dioctadecanoyl, n-C18:0) + 0.010648 Phosphatidylethanolamine (14-methyl-hexadecanoyl, anteiso-C17) + 0.010648 Phosphatidylethanolamine (15-methyl-hexadecanoyl, iso-C17) + 0.010648 Phosphatidylglycerol (dioctadecanoyl, n-C18:0) + 0.010648 Phosphatidylglycerol (14-methyl-hexadecanoyl, anteiso-C17) + 0.010648 Phosphatidylglycerol (15-methyl-hexadecanoyl, iso-C17) + 0.15452 L-phenylalanine + 0.0030965 Protoheme + 0.18435 L-proline + Protein biosynthesis + 0.0030965 Putrescine + 0.0030965 Pyridoxal 5-phosphate + 0.0030965 Ubiquinone-8 + 0.0030965 Riboflavin + RNA transcription + 0.17946 L-serine + 0.0030965 Siroheme + 0.0030965 sulfate + 0.0030965 Spermidine + 0.0030965 5,6,7,8-Tetrahydrofolate + 0.0030965 Thiamine diphosphate + 0.21107 L-threonine + 0.047202 L-tryptophan + 0.12068 L-tyrosine + 0.025011 Undecaprenyl diphosphate + 0.090832 UTP + 0.35223 L-valine + 0.0030965 Zinc → 0.025011 Peptidoglycan polymer (n-1 subunits) + 40 ADP + 0.0030965 apoprotein + Produced biomass + 0.0030965 Cobinamide + 0.0030965 5,6-Dimethylbenzimidazole + 40 proton + 39.9969 hydrogenphosphate + 0.4846 Diphosphate  (cytosol)

19. Dimethyl sulfoxide reductase (Menaquinol 8) (DMSOR1), EC 1.8.5.3
   Dimethyl sulfoxide + Menaquinol 8 → Dimethyl sulfide + Water + Menaquinone 8  (cytosol)
   Genes: (SEEE4220_RS42415 or SEEE4220_RS38175) and (SEEE4220_RS42425 or SEEE4220_RS44595 or SEEE4220_RS41920) and (SEEE4220_RS42420 or SEEE4220_RS41915)

20. Dimethyl sulfoxide reductase (Menaquinol), periplasmatic (DMSORmqpp)
   Dimethyl sulfoxide [periplasm] + Menaquinol 8 [cytosol] → Dimethyl sulfide [periplasm] + Water [periplasm] + Menaquinone 8 [cytosol]

21. Nitrate reductase (Menaquinol-8), periplasmatic (NO3R2pp)
   2 proton [cytosol] + Menaquinol 8 [cytosol] + Nitrate [cytosol] → Water [cytosol] + 2 proton [periplasm] + Menaquinone 8 [cytosol] + Nitrite [cytosol]

22. Respiratory nitrate reductase, periplasmic (Menaquinol), periplasmatic (NO3rPmqpp)
   Menaquinol 8 [cytosol] + Nitrate [periplasm] → Water [periplasm] + Menaquinone 8 [cytosol] + Nitrite [periplasm]

23. Ammonia-forming cytochrome c nitrite reductase, periplasmic (Ubiquinol), periplasmatic (NO2rPuqpp)
   2 proton [periplasm] + Nitrite [periplasm] + 3 Ubiquinol-8 [cytosol] → 2 Water [periplasm] + Ammonium [periplasm] + 3 Ubiquinone-8 [cytosol]

24. Trimethylamine N-oxide reductase (menaquinol 8) (TMAOR1), EC 1.6.6.9
   proton + Menaquinol 8 + Trimethylamine N-oxide → Water + Menaquinone 8 + trimethylamine  (cytosol)
   Genes: (SEEE4220_RS41920 or SEEE4220_RS42425 or SEEE4220_RS44595) and (SEEE4220_RS42420 or SEEE4220_RS41915) and (SEEE4220_RS38175 or SEEE4220_RS42415)

25. Trimethylamine N-oxide reductase menaquinol 8 (extracellular) irreversible, periplasmatic (TMAOR1epp)
   proton [periplasm] + Menaquinol 8 [cytosol] + Trimethylamine N-oxide [periplasm] → Water [periplasm] + Menaquinone 8 [cytosol] + trimethylamine [periplasm]

26. Trimethylamine N-oxide reductase demethylmenaquinol 8 (extracellular), periplasmatic (TMAOR2epp)
   2-Demethylmenaquinol 8 [cytosol] + proton [periplasm] + Trimethylamine N-oxide [periplasm] ⇌ 2-Demethylmenaquinone 8 [cytosol] + Water [periplasm] + trimethylamine [periplasm]

27. Hydrogenase (Demethylmenaquinone-8: 2 protons) (HYD3), EC 1.12.99.6
   2-Demethylmenaquinone 8 + Hydrogen → 2-Demethylmenaquinol 8  (cytosol)
   Genes: (SEEE4220_RS27895 or SEEE4220_RS29340 or SEEE4220_RS25850) and (SEEE4220_RS32365 or SEEE4220_RS27910 or SEEE4220_RS39715)

28. Dimethyl sulfoxide reductase (Demethylmenaquinol 8) (DMSOR2), EC 1.8.5.3
   2-Demethylmenaquinol 8 + Dimethyl sulfoxide → 2-Demethylmenaquinone 8 + Dimethyl sulfide + Water  (cytosol)
   Genes: (SEEE4220_RS42420 or SEEE4220_RS41915) and (SEEE4220_RS41920 or SEEE4220_RS42425 or SEEE4220_RS44595) and (SEEE4220_RS38175 or SEEE4220_RS42415)

29. NADH dehydrogenase (demethylmenaquinone-8 & 0 protons) (NADH9), EC 1.6.5.3
   2-Demethylmenaquinone 8 + proton + Nicotinamide adenine dinucleotide - reduced → 2-Demethylmenaquinol 8 + Nicotinamide adenine dinucleotide  (cytosol)
   Genes: SEEE4220_RS29095

30. Dimethyl sulfoxide reductase (2-demethylmenaquinone), periplasmatic (DMSORdmqpp)
   2-Demethylmenaquinol 8 [cytosol] + Dimethyl sulfoxide [periplasm] → 2-Demethylmenaquinone 8 [cytosol] + Dimethyl sulfide [periplasm] + Water [periplasm]

31. Trimethylamine N-oxide reductase (demethylmenaquinol 8) (TMAOR2), EC 1.6.6.9
   2-Demethylmenaquinol 8 + proton + Trimethylamine N-oxide → 2-Demethylmenaquinone 8 + Water + trimethylamine  (cytosol)
   Genes: (SEEE4220_RS42420 or SEEE4220_RS41915) and (SEEE4220_RS42425 or SEEE4220_RS44595 or SEEE4220_RS41920) and (SEEE4220_RS42415 or SEEE4220_RS38175)